# Cardiolipin Biosynthesis CL(13:0/a-15:0/16:0/25:0) (PW272637)

Organism: Mus musculus
Category: Metabolic
Propagated by homology from PW198147

## Description
Cardiolipin (CL) is an important component of the inner mitochondrial membrane where it constitutes about 20% of the total lipid composition. It is essential for the optimal function of numerous enzymes that are involved in mitochondrial energy metabolism (Wikipedia). Cardiolipin biosynthesis occurs mainly in the mitochondria, but there also exists an alternative synthesis route for CDP-diacylglycerol that takes place in the endoplasmic reticulum. This second route may supplement this pathway. All membrane-localized enzymes are coloured dark green in the image. First, dihydroxyacetone phosphate (or glycerone phosphate) from glycolysis is used by the cytosolic enzyme glycerol-3-phosphate dehydrogenase [NAD(+)] to synthesize sn-glycerol 3-phosphate. Second, the mitochondrial outer membrane enzyme glycerol-3-phosphate acyltransferase esterifies an acyl-group to the sn-1 position of sn-glycerol 3-phosphate to form 1-acyl-sn-glycerol 3-phosphate (lysophosphatidic acid or LPA). Third, the enzyme 1-acyl-sn-glycerol-3-phosphate acyltransferase converts LPA into phosphatidic acid (PA or 1,2-diacyl-sn-glycerol 3-phosphate) by esterifying an acyl-group to the sn-2 position of the glycerol backbone. PA is then transferred to the inner mitochondrial membrane to continue cardiolipin synthesis. Fourth, magnesium-dependent phosphatidate cytidylyltransferase catalyzes the conversion of PA into CDP-diacylglycerol. Fifth, CDP-diacylglycerol--glycerol-3-phosphate 3-phosphatidyltransferase synthesizes phosphatidylglycerophosphate (PGP). Sixth, phosphatidylglycerophosphatase and protein-tyrosine phosphatase dephosphorylates PGP to form phosphatidylglycerol (PG). Last, cardiolipin synthase catalyzes the synthesis of cardiolipin by transferring a phosphatidyl group from a second CDP-diacylglycerol to PG. It requires a divalent metal cation cofactor.

## Proteins
Glycerol-3-phosphate dehydrogenase [NAD(+)], cytoplasmic (Gpd1, P13707); Glycerol-3-phosphate dehydrogenase [NAD(+)], cytoplasmic (Gpd1, Q5DTS5); 1-Acyl-sn-glycerol-3-phosphate acyltransferase epsilon (Agpat5, Q9D1E8); 1-acyl-sn-glycerol-3-phosphate acyltransferase epsilon (Agpat5, Q8CGN6); Phosphatidate cytidylyltransferase 2 (Cds2, Q99L43); Phosphatidate cytidylyltransferase 2 (Cds2, Q6NSU1); CDP-diacylglycerol--glycerol-3-phosphate 3-phosphatidyltransferase, mitochondrial (Pgs1, Q8BHF7); CDP-diacylglycerol--glycerol-3-phosphate 3-phosphatidyltransferase, mitochondrial (Pgs1, Q8R4R7); Phosphatidylglycerophosphatase and protein-tyrosine phosphatase 1 (Ptpmt1, Q66GT5); Phosphatidylglycerophosphatase and protein-tyrosine phosphatase 1 (Ptpmt1, Q9D622); Glycerol-3-phosphate acyltransferase; Cardiolipin synthase

## Genes in the diagram
Gpam, Crls1

## Metabolites
Anteisopentadecanoyl-CoA; CDP-DG(16:0/25:0); Coenzyme A; Cytidine monophosphate; Cytidine triphosphate; Dihydroxyacetone phosphate; Glycerol 3-phosphate; Hydrogen Ion; NAD; NADH; PG(16:0/16:0); Phosphate; Pyrophosphate; Tridecanoyl-CoA; Water

## Reactions among these elements
1. Dihydroxyacetone phosphate + NADH => Glycerol 3-phosphate + NAD; catalyst: Glycerol-3-phosphate dehydrogenase [NAD(+)], cytoplasmic (Gpd1)